Path2Models BMID000000140717: Amino sugar and nucleotide sugar metabolism
Organism: Desulfotalea psychrophila (strain LSv54 / DSM 12343)
26 reactions and 44 genes.
The model assigns no subsystems; reactions are grouped by the KEGG pathway of their KEGG reaction, so a group may be only a fragment of its pathway. Arrows are two-way because the pipeline did not curate directions.

reaction | equation | compartment | EC | gene rule | PMID
MNXR2597_i: GDP-L-fucose:NADP+ 4-oxidoreductase (3,5-epimerizing) | H(+) + GDP-4-dehydro-6-deoxy-alpha-D-mannose(2-) + NADPH ⇌ GDP-beta-L-fucose(2-) + NADP(+) | intracellular | 1.1.1.271 | DP0023 or MetaCyc_GJW5_23_MONOMER | -
MNXR55988_i: UDP-N-acetylmuramate:NADP+ oxidoreductase | H(+) + UDP-N-acetyl-3-O-(1-carboxylatovinyl)-alpha-D-glucosamine + NADPH ⇌ NADP(+) + UDP-N-acetyl-alpha-D-muramate | intracellular | 1.1.1.158 | DP2896 or MetaCyc_GJW5_2979_MONOMER | -
MNXR56251_i: UDP-N-acetylmuramate:NADP+ oxidoreductase | H(+) + NADH(2-) + UDP-N-acetyl-3-O-(1-carboxylatovinyl)-alpha-D-glucosamine ⇌ UDP-N-acetyl-alpha-D-muramate + NAD(+) | intracellular | 1.1.1.158 | DP2896 | -
MNXR24865_i: UDP-glucose:NAD+ 6-oxidoreductase | H2O + UDP-D-glucose(2-) + 2 NAD(+) ⇌ 3 H(+) + 2 NADH(2-) + UDP-alpha-D-glucuronate(3-) | intracellular | 1.1.1.22 | DP0014 or DPPB70 or MetaCyc_GJW5_3275_MONOMER or MetaCyc_GJW5_14_MONOMER | -
MNXR60312_i: R06894 | H2O + 2 NAD(+) + UDP-N-acetyl-alpha-D-galactosamine ⇌ 2 H(+) + H(+) + 2 NADH(2-) + UDP-N-2-acetamido-2-deoxy-alpha-D-glucuronate | intracellular | 1.1.1.- | DP0047 | -
MNXR5459_i: UDP-glucuronate 4-epimerase | UDP-alpha-D-galacturonate ⇌ UDP-alpha-D-glucuronate(3-) | intracellular | 5.1.3.6 | DP2716 | -
MNXR2783_i: GDP-mannose 4,6-hydro-lyase (GDP-4-dehydro-6-deoxy-D-mannose-forming) | H2O + GDP-4-dehydro-6-deoxy-alpha-D-mannose(2-) ⇌ GDP-alpha-D-mannose | intracellular | 4.2.1.47 | DP0025 or MetaCyc_GJW5_25_MONOMER | -
MNXR3412_i: GTP:alpha-D-mannose-1-phosphate guanylyltransferase | H(+) + GTP + alpha-D-mannose 1-phosphate(2-) ⇌ diphosphate(3-) + GDP-alpha-D-mannose | intracellular | 2.7.7.13 | DP2926 or MetaCyc_GJW5_3009_MONOMER or MetaCyc_GJW5_3024_MONOMER | -
MNXR55693_i: GDP:D-mannose-1-phosphate guanylyltransferase | H(+) + GDP-alpha-D-mannose + phosphate ⇌ H(+) + GDP(2-) + alpha-D-mannose 1-phosphate(2-) | intracellular | 2.7.7.22 | DP2926 or MetaCyc_GJW5_3009_MONOMER or MetaCyc_GJW5_3024_MONOMER | -
MNXR4351_i: D-mannose 6-phosphate 1,6-phosphomutase | alpha-D-mannose 1-phosphate(2-) ⇌ D-mannopyranose 6-phosphate(2-) | intracellular | 5.4.2.8 | DP2231 or DP2925 or MetaCyc_GJW5_1694_MONOMER or MetaCyc_GJW5_2297_MONOMER or MetaCyc_GJW5_3008_MONOMER | -
MNXR35641_i: D-mannose-6-phosphate aldose-ketose-isomerase | beta-D-fructofuranose 6-phosphate(2-) ⇌ D-mannopyranose 6-phosphate(2-) | intracellular | 5.3.1.8 | DP2458 or MetaCyc_GJW5_2525_MONOMER | -
MNXR37123_i: UTP:alpha-D-glucose-1-phosphate uridylyltransferase | H(+) + diphosphate(3-) + UDP-D-glucose(2-) ⇌ H(+) + UTP (3-) + alpha-D-glucose 1-phosphate(2-) | intracellular | 2.7.7.9 | DP0022 or DPPB68 or MetaCyc_GJW5_3273_MONOMER or MetaCyc_GJW5_22_MONOMER | -
MNXR34277_i: alpha-D-Glucose 1-phosphate 1,6-phosphomutase | alpha-D-glucose 6-phosphate(2-) ⇌ alpha-D-glucose 1-phosphate(2-) | intracellular | 5.4.2.10, 5.4.2.2, 5.4.2.5, 5.4.2.6, 5.4.2.8 | MetaCyc_GJW5_1694_MONOMER or MetaCyc_GJW5_2297_MONOMER | -
MNXR56013_i: UDP-glucose:alpha-D-galactose-1-phosphate uridylyltransferase | alpha-D-galactose 1-phosphate(2-) + UDP-D-glucose(2-) ⇌ alpha-D-glucose 1-phosphate(2-) + UDP-alpha-D-galactose | intracellular | 2.7.7.12 | - | -
MNXR55998_i: UDP-glucose 4-epimerase | UDP-D-glucose(2-) ⇌ UDP-alpha-D-galactose | intracellular | 5.1.3.2 | DP0026 or DP1007 or DPPB64 or MetaCyc_GJW5_3269_MONOMER or MetaCyc_GJW5_26_MONOMER or MetaCyc_GJW5_1038_MONOMER | -
MNXR5200_i: UTP:N-acetyl-alpha-D-glucosamine-1-phosphate uridylyltransferase | H(+) + diphosphate(3-) + UDP-N-acetyl-alpha-D-glucosamine(2-) ⇌ H(+) + UTP (3-) + N-acetyl-alpha-D-glucosamine 1-phosphate(2-) | intracellular | 2.7.7.23 | DP1737 or MetaCyc_GJW5_1795_MONOMER | -
MNXR2417_i: Acetyl-CoA:D-glucosamine-1-phosphate N-acetyltransferase | H(+) + CoA + N-acetyl-alpha-D-glucosamine 1-phosphate(2-) ⇌ acetyl-CoA(4-) + alpha-D-glucosamine 1-phosphate(1-) | intracellular | 2.3.1.157 | DP1737 or MetaCyc_GJW5_1795_MONOMER | -
MNXR4183_i: D-Glucosamine 1-phosphate 1,6-phosphomutase | alpha-D-glucosamine 1-phosphate(1-) ⇌ 2-ammonio-2-deoxy-D-glucopyranose 6-phosphate(1-) | intracellular | 5.4.2.10, 5.4.2.2 | DP1641 or MetaCyc_GJW5_1694_MONOMER | -
MNXR37162_i: L-glutamine:D-fructose-6-phosphate isomerase (deaminating) | L-glutamine zwitterion + beta-D-fructofuranose 6-phosphate(2-) ⇌ 2-ammonio-2-deoxy-D-glucopyranose 6-phosphate(1-) + L-glutamate | intracellular | 2.6.1.16 | DP2915 or DP3103 or MetaCyc_GJW5_2998_MONOMER | -
MNXR37125_i: D-glucosamine-6-phosphate aminohydrolase (ketol isomerizing) | H2O + 2-ammonio-2-deoxy-D-glucopyranose 6-phosphate(1-) ⇌ NH4(+) + beta-D-fructofuranose 6-phosphate(2-) | intracellular | 3.5.99.6 | DP3103 or DP2915 | -
MNXR35757_i: alpha-D-Glucose 6-phosphate ketol-isomerase | beta-D-fructofuranose 6-phosphate(2-) ⇌ alpha-D-glucose 6-phosphate(2-) | intracellular | 5.3.1.9 | DP0796 or MetaCyc_GJW5_823_MONOMER | -
MNXR14890_i: ATP:alpha-D-glucose 6-phosphotransferase | H(+) + alpha-D-glucose 6-phosphate(2-) + ADP ⇌ ATP + alpha-D-glucose | intracellular | 2.7.1.1, 2.7.1.2 | DP1060 | -
MNXR14977_i: Polyphosphate:D-glucose 6-phosphotransferase | an oligophosphate + alpha-D-glucose ⇌ an oligophosphate + alpha-D-glucose 6-phosphate(2-) | intracellular | 2.7.1.63 | DP1060 | -
MNXR55978_i: UDP-N-acetyl-D-glucosamine 4-epimerase | UDP-N-acetyl-alpha-D-glucosamine(2-) ⇌ UDP-N-acetyl-alpha-D-galactosamine | intracellular | 5.1.3.2, 5.1.3.7 | DP0046 | -
MNXR55980_i: Phosphoenolpyruvate:UDP-N-acetyl-D-glucosamine 1-carboxyvinyl-transferase | UDP-N-acetyl-alpha-D-glucosamine(2-) + phosphoenolpyruvate ⇌ UDP-N-acetyl-3-O-(1-carboxylatovinyl)-alpha-D-glucosamine + phosphate | intracellular | 2.5.1.7 | DP2724 or MetaCyc_GJW5_2805_MONOMER | -
MNXR55976_i: UDP-N-acetyl-D-glucosamine 2-epimerase | UDP-N-acetyl-alpha-D-glucosamine(2-) ⇌ UDP-N-acetyl-alpha-D-mannosamine | intracellular | 5.1.3.14 | - | -